# Biosynthesis of amino acids - Cupriavidus necator N-1
KEGG pathway cnc01230
Organism: Cupriavidus necator N-1 (Prokaryotes > Bacteria > Betaproteobacteria > Cupriavidus)
Derived from the reference map by orthology, which does not show that the pathway is active here.
Class: Pathway map

[Valine/isoleucine biosynthesis, pyruvate => valine / 2-oxobutanoate => isoleucine (module M00019, complete in this genome)]
1. Pyruvate => (S)-2-Acetolactate. (S)-2-Acetolactate + CO2 <=> 2 Pyruvate (R00226, EC 2.2.1.6). Catalysed by acetolactate synthase I/II/III large subunit: ilvI (CNE_1c09780), ilvG (CNE_1c21360), ilvX (CNE_2c05320), ilvB (CNE_2c06780), alsS (CNE_BB1p00660), ilvI (CNE_BB1p01440), ilvI (CNE_BB2p01970); acetolactate synthase I/III small subunit: ilvH (CNE_1c09790).
2. (S)-2-Acetolactate <=> 3-Hydroxy-3-methyl-2-oxobutanoic acid (R05071, EC 1.1.1.86). Catalysed by ketol-acid reductoisomerase: ilvC (CNE_1c09800).
3. 3-Hydroxy-3-methyl-2-oxobutanoic acid => (R)-2,3-Dihydroxy-3-methylbutanoate. (R)-2,3-Dihydroxy-3-methylbutanoate + NADP+ <=> 3-Hydroxy-3-methyl-2-oxobutanoic acid + NADPH + H+ (R04440, EC 1.1.1.86). Catalysed by ketol-acid reductoisomerase: ilvC.
* Alternative to steps 2-3: (S)-2-Acetolactate => (R)-2,3-Dihydroxy-3-methylbutanoate. (R)-2,3-Dihydroxy-3-methylbutanoate + NADP+ <=> (S)-2-Acetolactate + NADPH + H+ (R04439, EC 1.1.1.86). Catalysed by ketol-acid reductoisomerase: ilvC.
4. (R)-2,3-Dihydroxy-3-methylbutanoate => 3-Methyl-2-oxobutanoic acid. (R)-2,3-Dihydroxy-3-methylbutanoate <=> 3-Methyl-2-oxobutanoic acid + H2O (R04441, EC 4.2.1.9). Catalysed by dihydroxy-acid dehydratase: CNE_1c29370, ilvD2 (CNE_2c03070).
5. 3-Methyl-2-oxobutanoic acid <=> L-Valine. L-Valine + 2-Oxoglutarate <=> 3-Methyl-2-oxobutanoic acid + L-Glutamate (R01214, EC 2.6.1.42). Catalysed by branched-chain amino acid aminotransferase: CNE_1c05870, ilvE (CNE_2c03980).
6. New starting compound: 2-Oxobutanoate => (S)-2-Aceto-2-hydroxybutanoate. Pyruvate + 2-Oxobutanoate <=> (S)-2-Aceto-2-hydroxybutanoate + CO2 (R08648, EC 2.2.1.6). Catalysed by acetolactate synthase I/II/III large subunit: ilvI, ilvG, ilvX, ilvB, alsS; acetolactate synthase I/III small subunit: ilvH.
7. (S)-2-Aceto-2-hydroxybutanoate <=> (R)-3-Hydroxy-3-methyl-2-oxopentanoate (R05069, EC 1.1.1.86). Catalysed by ketol-acid reductoisomerase: ilvC.
8. (R)-3-Hydroxy-3-methyl-2-oxopentanoate => (R)-2,3-Dihydroxy-3-methylpentanoate. (R)-2,3-Dihydroxy-3-methylpentanoate + NADP+ <=> (R)-3-Hydroxy-3-methyl-2-oxopentanoate + NADPH + H+ (R05068, EC 1.1.1.86). Catalysed by ketol-acid reductoisomerase: ilvC.
9. (R)-2,3-Dihydroxy-3-methylpentanoate => (S)-3-Methyl-2-oxopentanoic acid. (R)-2,3-Dihydroxy-3-methylpentanoate <=> (S)-3-Methyl-2-oxopentanoic acid + H2O (R05070, EC 4.2.1.9). Catalysed by dihydroxy-acid dehydratase: CNE_1c29370, ilvD2.
10. (S)-3-Methyl-2-oxopentanoic acid <=> L-Isoleucine. L-Isoleucine + 2-Oxoglutarate <=> (S)-3-Methyl-2-oxopentanoic acid + L-Glutamate (R02199, EC 2.6.1.42). Catalysed by branched-chain amino acid aminotransferase: CNE_1c05870, ilvE.

[Lysine biosynthesis, succinyl-DAP pathway, aspartate => lysine (module M00016, complete in this genome)]
1. L-Aspartate => 4-Phospho-L-aspartate. ATP + L-Aspartate <=> ADP + 4-Phospho-L-aspartate (R00480, EC 2.7.2.4). Catalysed by aspartate kinase: lysC (CNE_1c12300).
2. 4-Phospho-L-aspartate => L-Aspartate 4-semialdehyde. L-Aspartate 4-semialdehyde + Orthophosphate + NADP+ <=> 4-Phospho-L-aspartate + NADPH + H+ (R02291, EC 1.2.1.11). Catalysed by aspartate-semialdehyde dehydrogenase: asd (CNE_1c25000).
3. L-Aspartate 4-semialdehyde => (2S,4S)-4-Hydroxy-2,3,4,5-tetrahydrodipicolinate. L-Aspartate 4-semialdehyde + Pyruvate <=> (2S,4S)-4-Hydroxy-2,3,4,5-tetrahydrodipicolinate + H2O (R10147, EC 4.3.3.7). Catalysed by 4-hydroxy-tetrahydrodipicolinate synthase: dapA1 (CNE_1c11520), dapA2 (CNE_1c31600), dapA2 (CNE_2c08460), dapA3 (CNE_2c17860).
4. (2S,4S)-4-Hydroxy-2,3,4,5-tetrahydrodipicolinate => 2,3,4,5-Tetrahydrodipicolinate. 2,3,4,5-Tetrahydrodipicolinate + NAD+ + H2O <=> (2S,4S)-4-Hydroxy-2,3,4,5-tetrahydrodipicolinate + NADH + H+ (R04198, EC 1.17.1.8). Catalysed by 4-hydroxy-tetrahydrodipicolinate reductase: dapB1 (CNE_1c30970), CNE_1c32860. Alternatively: 2,3,4,5-Tetrahydrodipicolinate + NADP+ + H2O <=> (2S,4S)-4-Hydroxy-2,3,4,5-tetrahydrodipicolinate + NADPH + H+ (R04199, EC 1.17.1.8). Catalysed by 4-hydroxy-tetrahydrodipicolinate reductase: dapB1, CNE_1c32860.
5. 2,3,4,5-Tetrahydrodipicolinate => N-Succinyl-2-L-amino-6-oxoheptanedioate. Succinyl-CoA + 2,3,4,5-Tetrahydrodipicolinate + H2O <=> CoA + N-Succinyl-2-L-amino-6-oxoheptanedioate (R04365, EC 2.3.1.117). Catalysed by 2,3,4,5-tetrahydropyridine-2,6-dicarboxylate N-succinyltransferase: dapD (CNE_1c20040).
6. N-Succinyl-2-L-amino-6-oxoheptanedioate => N-Succinyl-LL-2,6-diaminoheptanedioate. N-Succinyl-LL-2,6-diaminoheptanedioate + 2-Oxoglutarate <=> N-Succinyl-2-L-amino-6-oxoheptanedioate + L-Glutamate (R04475, EC 2.6.1.17). Catalysed by acetylornithine/N-succinyldiaminopimelate aminotransferase: argD (CNE_1c29790); N-succinyldiaminopimelate aminotransferase: dapL (CNE_1c20030).
7. N-Succinyl-LL-2,6-diaminoheptanedioate => LL-2,6-Diaminoheptanedioate. N-Succinyl-LL-2,6-diaminoheptanedioate + H2O <=> Succinate + LL-2,6-Diaminoheptanedioate (R02734, EC 3.5.1.18). Catalysed by succinyl-diaminopimelate desuccinylase: dapE (CNE_1c20070), argE2 (CNE_BB1p06400).
8. LL-2,6-Diaminoheptanedioate <=> meso-2,6-Diaminoheptanedioate (R02735, EC 5.1.1.7). Catalysed by diaminopimelate epimerase: dapF (CNE_1c02130).
9. meso-2,6-Diaminoheptanedioate => L-Lysine. meso-2,6-Diaminoheptanedioate <=> L-Lysine + CO2 (R00451, EC 4.1.1.20). Catalysed by diaminopimelate decarboxylase: lysA (CNE_1c33840).

[Shikimate pathway, phosphoenolpyruvate + erythrose-4P => chorismate (module M00022, complete in this genome)]
1. Phosphoenolpyruvate + D-Erythrose 4-phosphate => 2-Dehydro-3-deoxy-D-arabino-heptonate 7-phosphate. Phosphoenolpyruvate + D-Erythrose 4-phosphate + H2O <=> 2-Dehydro-3-deoxy-D-arabino-heptonate 7-phosphate + Orthophosphate (R01826, EC 2.5.1.54). Catalysed by 3-deoxy-7-phosphoheptulonate synthase: aroG (CNE_1c10650), aroG (CNE_2c10330).
2. 2-Dehydro-3-deoxy-D-arabino-heptonate 7-phosphate => 3-Dehydroquinate. 2-Dehydro-3-deoxy-D-arabino-heptonate 7-phosphate <=> 3-Dehydroquinate + Orthophosphate (R03083, EC 4.2.3.4). Catalysed by 3-dehydroquinate synthase: aroB (CNE_1c33750).
3. 3-Dehydroquinate => 3-Dehydroshikimate. 3-Dehydroquinate <=> 3-Dehydroshikimate + H2O (R03084, EC 4.2.1.10). Catalysed by 3-dehydroquinate dehydratase II: aroQ (CNE_1c31260), aroQ (CNE_2c18200).
4. 3-Dehydroshikimate => Shikimate. Shikimate + NADP+ <=> 3-Dehydroshikimate + NADPH + H+ (R02413, EC 1.1.1.25). Catalysed by shikimate dehydrogenase: aroE (CNE_1c31170), aroE1 (CNE_2c17550).
5. Shikimate => Shikimate 3-phosphate. ATP + Shikimate <=> ADP + Shikimate 3-phosphate (R02412, EC 2.7.1.71). Catalysed by shikimate kinase: aroK2 (CNE_1c33760).
6. Shikimate 3-phosphate => 5-O-(1-Carboxyvinyl)-3-phosphoshikimate. Phosphoenolpyruvate + Shikimate 3-phosphate <=> Orthophosphate + 5-O-(1-Carboxyvinyl)-3-phosphoshikimate (R03460, EC 2.5.1.19). Catalysed by 3-phosphoshikimate 1-carboxyvinyltransferase: aroA (CNE_1c08070).
7. 5-O-(1-Carboxyvinyl)-3-phosphoshikimate => Chorismate. 5-O-(1-Carboxyvinyl)-3-phosphoshikimate <=> Chorismate + Orthophosphate (R01714, EC 4.2.3.5). Catalysed by chorismate synthase: aroC (CNE_1c13030).

[Histidine biosynthesis, PRPP => histidine (module M00026, complete in this genome)]
1. 5-Phospho-alpha-D-ribose 1-diphosphate => 1-(5-Phospho-D-ribosyl)-ATP. 1-(5-Phospho-D-ribosyl)-ATP + Diphosphate <=> ATP + 5-Phospho-alpha-D-ribose 1-diphosphate (R01071, EC 2.4.2.17). Catalysed by ATP phosphoribosyltransferase: hisG (CNE_1c33580); ATP phosphoribosyltransferase regulatory subunit: hisZ (CNE_1c22650).
2. 1-(5-Phospho-D-ribosyl)-ATP => Phosphoribosyl-AMP. 1-(5-Phospho-D-ribosyl)-ATP + H2O <=> Phosphoribosyl-AMP + Diphosphate (R04035, EC 3.6.1.31). Catalysed by phosphoribosyl-ATP pyrophosphohydrolase: hisE (CNE_1c33490).
3. Phosphoribosyl-AMP => 5-(5-Phospho-D-ribosylaminoformimino)-1-(5-phosphoribosyl)-imidazole-4-carboxamide. Phosphoribosyl-AMP + H2O <=> 5-(5-Phospho-D-ribosylaminoformimino)-1-(5-phosphoribosyl)-imidazole-4-carboxamide (R04037, EC 3.5.4.19). Catalysed by phosphoribosyl-AMP cyclohydrolase: hisI (CNE_1c33500).
4. 5-(5-Phospho-D-ribosylaminoformimino)-1-(5-phosphoribosyl)-imidazole-4-carboxamide <=> N-(5'-Phospho-D-1'-ribulosylformimino)-5-amino-1-(5''-phospho-D-ribosyl)-4-imidazolecarboxamide (R04640, EC 5.3.1.16). Catalysed by phosphoribosylformimino-5-aminoimidazole carboxamide ribotide isomerase: hisA (CNE_1c33520).
5. N-(5'-Phospho-D-1'-ribulosylformimino)-5-amino-1-(5''-phospho-D-ribosyl)-4-imidazolecarboxamide => D-erythro-1-(Imidazol-4-yl)glycerol 3-phosphate. N-(5'-Phospho-D-1'-ribulosylformimino)-5-amino-1-(5''-phospho-D-ribosyl)-4-imidazolecarboxamide + L-Glutamine <=> D-erythro-1-(Imidazol-4-yl)glycerol 3-phosphate + 1-(5'-Phosphoribosyl)-5-amino-4-imidazolecarboxamide + L-Glutamate (R04558, EC 4.3.2.10). Catalysed by imidazole glycerol-phosphate synthase subunit HisF: hisF (CNE_1c33510); imidazole glycerol-phosphate synthase subunit HisH: hisH (CNE_1c33530).
6. D-erythro-1-(Imidazol-4-yl)glycerol 3-phosphate => 3-(Imidazol-4-yl)-2-oxopropyl phosphate. D-erythro-1-(Imidazol-4-yl)glycerol 3-phosphate <=> 3-(Imidazol-4-yl)-2-oxopropyl phosphate + H2O (R03457, EC 4.2.1.19). Catalysed by imidazoleglycerol-phosphate dehydratase: hisB (CNE_1c33550).
7. 3-(Imidazol-4-yl)-2-oxopropyl phosphate => L-Histidinol phosphate. L-Histidinol phosphate + 2-Oxoglutarate <=> 3-(Imidazol-4-yl)-2-oxopropyl phosphate + L-Glutamate (R03243, EC 2.6.1.9). Catalysed by histidinol-phosphate aminotransferase: hisC1 (CNE_1c08050), hisC2 (CNE_1c33560).
8. L-Histidinol phosphate => L-Histidinol. Reaction R03013. No gene is listed for this step.
9. L-Histidinol => L-Histidinal. L-Histidinol + NAD+ <=> L-Histidinal + NADH + H+ (R03012, EC 1.1.1.23). Catalysed by histidinol dehydrogenase: hisD (CNE_1c33570).
10. L-Histidinal => L-Histidine. L-Histidinal + H2O + NAD+ <=> L-Histidine + NADH + H+ (R01163, EC 1.1.1.23). Catalysed by histidinol dehydrogenase: hisD.

[Tryptophan biosynthesis, chorismate => tryptophan (module M00023, complete in this genome)]
1. Chorismate => Anthranilate. Chorismate + Ammonia <=> Anthranilate + Pyruvate + H2O (R00985, EC 4.1.3.27). Catalysed by anthranilate synthase component I: trpE (CNE_1c32560); anthranilate synthase component II: trpG (CNE_1c32570). Alternatively: Chorismate + L-Glutamine <=> Anthranilate + Pyruvate + L-Glutamate (R00986, EC 4.1.3.27). Catalysed by anthranilate synthase component I: trpE; anthranilate synthase component II: trpG.
2. Anthranilate => N-(5-Phospho-D-ribosyl)anthranilate. N-(5-Phospho-D-ribosyl)anthranilate + Diphosphate <=> Anthranilate + 5-Phospho-alpha-D-ribose 1-diphosphate (R01073, EC 2.4.2.18). Catalysed by anthranilate phosphoribosyltransferase: trpD2 (CNE_1c32580).
3. N-(5-Phospho-D-ribosyl)anthranilate <=> 1-(2-Carboxyphenylamino)-1-deoxy-D-ribulose 5-phosphate (R03509, EC 5.3.1.24). Catalysed by phosphoribosylanthranilate isomerase: trpF (CNE_1c24970).
4. 1-(2-Carboxyphenylamino)-1-deoxy-D-ribulose 5-phosphate => Indoleglycerol phosphate. 1-(2-Carboxyphenylamino)-1-deoxy-D-ribulose 5-phosphate <=> Indoleglycerol phosphate + CO2 + H2O (R03508, EC 4.1.1.48). Catalysed by indole-3-glycerol phosphate synthase: trpC (CNE_1c32590).
5. Indoleglycerol phosphate => L-Tryptophan. L-Serine + Indoleglycerol phosphate <=> L-Tryptophan + D-Glyceraldehyde 3-phosphate + H2O (R02722, EC 4.2.1.20). Catalysed by tryptophan synthase alpha chain: trpA (CNE_1c24940); tryptophan synthase beta chain: trpB (CNE_1c24960).

[Ornithine biosynthesis, glutamate => ornithine (module M00028, complete in this genome)]
1. L-Glutamate => N-Acetyl-L-glutamate. Acetyl-CoA + L-Glutamate <=> CoA + N-Acetyl-L-glutamate (R00259, EC 2.3.1.1). Catalysed by amino-acid N-acetyltransferase: CNE_1c02750; glutamate N-acetyltransferase / amino-acid N-acetyltransferase: argJ (CNE_1c32010); amino-acid N-acetyltransferase: argA2 (CNE_1c22530).
2. N-Acetyl-L-glutamate => N-Acetyl-L-glutamate 5-phosphate. ATP + N-Acetyl-L-glutamate <=> ADP + N-Acetyl-L-glutamate 5-phosphate (R02649, EC 2.7.2.8). Catalysed by acetylglutamate kinase: argB (CNE_1c01980).
3. N-Acetyl-L-glutamate 5-phosphate => N-Acetyl-L-glutamate 5-semialdehyde. N-Acetyl-L-glutamate 5-semialdehyde + Orthophosphate + NADP+ <=> N-Acetyl-L-glutamate 5-phosphate + NADPH + H+ (R03443, EC 1.2.1.38). Catalysed by N-acetyl-gamma-glutamyl-phosphate reductase: argC (CNE_1c02080), argC (CNE_2c03520).
4. N-Acetyl-L-glutamate 5-semialdehyde => N-Acetylornithine. N-Acetylornithine + 2-Oxoglutarate <=> N-Acetyl-L-glutamate 5-semialdehyde + L-Glutamate (R02283, EC 2.6.1.11). Catalysed by acetylornithine/N-succinyldiaminopimelate aminotransferase: argD.
5. N-Acetylornithine => L-Ornithine. N-Acetylornithine + H2O <=> Acetate + L-Ornithine (R00669, EC 3.5.1.16). Catalysed by acetylornithine deacetylase: argE (CNE_1c14800), argE1 (CNE_BB1p00680). Alternatively: N-Acetylornithine + L-Glutamate <=> L-Ornithine + N-Acetyl-L-glutamate (R02282, EC 2.3.1.35). Catalysed by glutamate N-acetyltransferase / amino-acid N-acetyltransferase: argJ.

[Glycolysis, core module involving three-carbon compounds (module M00002, complete in this genome)]
1. Glycerone phosphate <=> D-Glyceraldehyde 3-phosphate. D-Glyceraldehyde 3-phosphate <=> Glycerone phosphate (R01015, EC 5.3.1.1). Catalysed by triosephosphate isomerase (TIM): tpiA (CNE_1c09900).
2. D-Glyceraldehyde 3-phosphate <=> 3-Phospho-D-glyceroyl phosphate. D-Glyceraldehyde 3-phosphate + Orthophosphate + NAD+ <=> 3-Phospho-D-glyceroyl phosphate + NADH + H+ (R01061, EC 1.2.1.12). Catalysed by glyceraldehyde 3-phosphate dehydrogenase (phosphorylating): gapA (CNE_1c31020), cbbG (CNE_2c13440).
3. 3-Phospho-D-glyceroyl phosphate <=> 3-Phospho-D-glycerate. ATP + 3-Phospho-D-glycerate <=> ADP + 3-Phospho-D-glyceroyl phosphate (R01512, EC 2.7.2.3). Catalysed by phosphoglycerate kinase: CNE_1c05930, cbbK (CNE_2c13430).
4. 3-Phospho-D-glycerate <=> 2-Phospho-D-glycerate. 2-Phospho-D-glycerate <=> 3-Phospho-D-glycerate (R01518, EC 5.4.2.11). Catalysed by 2,3-bisphosphoglycerate-dependent phosphoglycerate mutase: gpmA (CNE_1c03480); 2,3-bisphosphoglycerate-dependent phosphoglycerate mutase: pgaM (CNE_1c05150).
5. 2-Phospho-D-glycerate <=> Phosphoenolpyruvate. 2-Phospho-D-glycerate <=> Phosphoenolpyruvate + H2O (R00658, EC 4.2.1.11). Catalysed by enolase 1/2/3: eno1 (CNE_1c11340), eno2 (CNE_1c20630).
6. Phosphoenolpyruvate => Pyruvate. ATP + Pyruvate <=> ADP + Phosphoenolpyruvate (R00200, EC 2.7.1.40). Catalysed by pyruvate kinase: pyk1 (CNE_1c05940), pyk2 (CNE_1c20640), pyk3 (CNE_1c35510), pyk (CNE_2c09220), pyk2 (CNE_BB1p10180).

[Threonine biosynthesis, aspartate => homoserine => threonine (module M00018, complete in this genome)]
1. L-Aspartate => 4-Phospho-L-aspartate. Reaction R00480 (lysC), as in step 1 of module M00016.
2. 4-Phospho-L-aspartate => L-Aspartate 4-semialdehyde. Reaction R02291 (asd), as in step 2 of module M00016.
3. L-Aspartate 4-semialdehyde => L-Homoserine. L-Homoserine + NAD+ <=> L-Aspartate 4-semialdehyde + NADH + H+ (R01773, EC 1.1.1.3). Catalysed by homoserine dehydrogenase: thrA (CNE_1c21710). Alternatively: L-Homoserine + NADP+ <=> L-Aspartate 4-semialdehyde + NADPH + H+ (R01775, EC 1.1.1.3). Catalysed by homoserine dehydrogenase: thrA.
4. L-Homoserine => O-Phospho-L-homoserine. ATP + L-Homoserine <=> ADP + O-Phospho-L-homoserine (R01771, EC 2.7.1.39). Catalysed by homoserine kinase type II: thrB (CNE_1c26410).
5. O-Phospho-L-homoserine => L-Threonine. O-Phospho-L-homoserine + H2O <=> L-Threonine + Orthophosphate (R01466, EC 4.2.3.1). Catalysed by threonine synthase: thrC (CNE_1c21700).

[Pentose phosphate pathway, non-oxidative phase, fructose-6P => ribose-5P (module M00007, complete in this genome)]
1. D-Fructose 6-phosphate + D-Glyceraldehyde 3-phosphate <=> D-Erythrose 4-phosphate + D-Xylulose 5-phosphate (R01067, EC 2.2.1.1). Catalysed by transketolase: tktA (CNE_1c31030), cbbT (CNE_2c13460), CNE_BB1p07970, CNE_BB1p07980.
2. D-Erythrose 4-phosphate + D-Fructose 6-phosphate <=> Sedoheptulose 7-phosphate + D-Glyceraldehyde 3-phosphate. Sedoheptulose 7-phosphate + D-Glyceraldehyde 3-phosphate <=> D-Erythrose 4-phosphate + D-Fructose 6-phosphate (R08575, EC 2.2.1.2). Catalysed by transaldolase: rpiA (CNE_1c22560).
3. Sedoheptulose 7-phosphate + D-Glyceraldehyde 3-phosphate <=> D-Ribose 5-phosphate + D-Xylulose 5-phosphate (R01641, EC 2.2.1.1). Catalysed by transketolase: tktA, cbbT, CNE_BB1p07970, CNE_BB1p07980.
4. D-Xylulose 5-phosphate <=> D-Ribulose 5-phosphate. D-Ribulose 5-phosphate <=> D-Xylulose 5-phosphate (R01529, EC 5.1.3.1). Catalysed by ribulose-phosphate 3-epimerase: cbbE (CNE_1c32540), cbbE (CNE_2c13490).
5. D-Ribulose 5-phosphate <=> D-Ribose 5-phosphate. D-Ribose 5-phosphate <=> D-Ribulose 5-phosphate (R01056, EC 5.3.1.6). Catalysed by ribose 5-phosphate isomerase A: tal (CNE_1c22550).

[Citrate cycle, first carbon oxidation, oxaloacetate => 2-oxoglutarate (module M00010, complete in this genome)]
1. Oxaloacetate + Acetyl-CoA => Citrate. Citrate + CoA <=> Acetyl-CoA + H2O + Oxaloacetate (R00351, EC 2.3.3.1, 2.3.3.5). Catalysed by citrate synthase: CNE_1c16890, gltA (CNE_1c25100), CNE_2c21900, CNE_BB1p00230, CNE_BB1p05490, CNE_BB2p00170, citA (CNE_BB2p00460), CNE_BB2p02420; 2-methylcitrate synthase: prpC1 (CNE_1c18850), prpC2 (CNE_1c25190).
2. Citrate => Isocitrate. Citrate <=> cis-Aconitate + H2O (R01325, EC 4.2.1.3). Catalysed by aconitate hydratase: acn (CNE_1c25210), acnA (CNE_BB1p05470), acnA (CNE_BB2p01580); aconitate hydratase 2 / 2-methylisocitrate dehydratase: acnB (CNE_2c05150). Then: Isocitrate <=> cis-Aconitate + H2O (R01900, EC 4.2.1.3). Catalysed by aconitate hydratase: acn, acnA; aconitate hydratase 2 / 2-methylisocitrate dehydratase: acnB. Alternatively: Citrate <=> Isocitrate (R01324, EC 4.2.1.3). Catalysed by aconitate hydratase: acn, acnA; aconitate hydratase 2 / 2-methylisocitrate dehydratase: acnB.
3. Isocitrate => 2-Oxoglutarate. Isocitrate + NADP+ <=> Oxalosuccinate + NADPH + H+ (R01899, EC 1.1.1.42). Catalysed by isocitrate dehydrogenase: icd (CNE_1c30120), icd (CNE_2c18920). Then: Oxalosuccinate <=> 2-Oxoglutarate + CO2 (R00268, EC 1.1.1.42). Catalysed by isocitrate dehydrogenase: icd. Alternatively: Isocitrate + NADP+ <=> 2-Oxoglutarate + CO2 + NADPH + H+ (R00267, EC 1.1.1.42). Catalysed by isocitrate dehydrogenase: icd. Alternatively: Isocitrate + NAD+ <=> 2-Oxoglutarate + CO2 + NADH + H+ (R00709, EC 1.1.1.41). Catalysed by isocitrate dehydrogenase (NAD+): leuB (CNE_2c09750).

[Serine biosynthesis, glycerate-3P => serine (module M00020, complete in this genome)]
1. 3-Phospho-D-glycerate <=> 3-Phosphonooxypyruvate. 3-Phospho-D-glycerate + NAD+ <=> 3-Phosphonooxypyruvate + NADH + H+ (R01513, EC 1.1.1.95). Catalysed by D-3-phosphoglycerate dehydrogenase / 2-oxoglutarate reductase: serA2 (CNE_1c36650), serA1 (CNE_2c03910), serA2 (CNE_2c07860), serA4 (CNE_2c17620), serA (CNE_BB2p03360).
2. 3-Phosphonooxypyruvate <=> O-Phospho-L-serine. O-Phospho-L-serine + 2-Oxoglutarate <=> 3-Phosphonooxypyruvate + L-Glutamate (R04173, EC 2.6.1.52). Catalysed by phosphoserine aminotransferase: serC (CNE_1c08030).
3. O-Phospho-L-serine => L-Serine. O-Phospho-L-serine + H2O <=> L-Serine + Orthophosphate (R00582, EC 3.1.3.3). Catalysed by phosphoserine phosphatase: serB1 (CNE_1c14780).

[Phenylalanine biosynthesis, chorismate => phenylpyruvate => phenylalanine (module M00024, complete in this genome)]
1. Chorismate <=> Prephenate (R01715, EC 5.4.99.5). Catalysed by chorismate mutase / prephenate dehydratase: pheA (CNE_1c08040).
2. Prephenate => Phenylpyruvate. Prephenate <=> Phenylpyruvate + H2O + CO2 (R01373, EC 4.2.1.51, 4.2.1.91). Catalysed by cyclohexadienyl dehydratase: pheC (CNE_1c17390); chorismate mutase / prephenate dehydratase: pheA.
3. Phenylpyruvate => L-Phenylalanine. L-Phenylalanine + 2-Oxoglutarate <=> Phenylpyruvate + L-Glutamate (R00694, EC 2.6.1.1, 2.6.1.57, 2.6.1.9). Catalysed by aspartate aminotransferase: aatA1 (CNE_BB1p00650), aatA2 (CNE_BB1p09670), aatB (CNE_BB1p10300); histidinol-phosphate aminotransferase: hisC1, hisC2; aromatic-amino-acid transaminase: tyrB (CNE_1c10930), tyrB (CNE_2c10400).

[Tyrosine biosynthesis, chorismate => HPP => tyrosine (module M00025, complete in this genome)]
1. Chorismate => Prephenate. Reaction R01715 (pheA), as in step 1 of module M00024.
2. Prephenate => 3-(4-Hydroxyphenyl)pyruvate. Prephenate + NAD+ <=> 3-(4-Hydroxyphenyl)pyruvate + CO2 + NADH + H+ (R01728, EC 1.3.1.12). Catalysed by prephenate dehydrogenase: tyrA (CNE_1c08060).
3. 3-(4-Hydroxyphenyl)pyruvate => L-Tyrosine. L-Tyrosine + 2-Oxoglutarate <=> 3-(4-Hydroxyphenyl)pyruvate + L-Glutamate (R00734, EC 2.6.1.1, 2.6.1.57, 2.6.1.9). Catalysed by aspartate aminotransferase: aatA1, aatA2, aatB; histidinol-phosphate aminotransferase: hisC1, hisC2; aromatic-amino-acid transaminase: tyrB.

[Proline biosynthesis, glutamate => proline (module M00015, complete in this genome)]
1. L-Glutamate => L-Glutamyl 5-phosphate. ATP + L-Glutamate <=> ADP + L-Glutamyl 5-phosphate (R00239, EC 2.7.2.11). Catalysed by glutamate 5-kinase: proB (CNE_1c31850).
2. L-Glutamyl 5-phosphate => L-Glutamate 5-semialdehyde. L-Glutamate 5-semialdehyde + Orthophosphate + NADP+ <=> L-Glutamyl 5-phosphate + NADPH + H+ (R03313, EC 1.2.1.41). Catalysed by glutamate-5-semialdehyde dehydrogenase: proA (CNE_1c30930).
3. L-Glutamate 5-semialdehyde => (S)-1-Pyrroline-5-carboxylate. L-Glutamate 5-semialdehyde <=> (S)-1-Pyrroline-5-carboxylate + H2O (R03314). Non-enzymatic.
4. (S)-1-Pyrroline-5-carboxylate => L-Proline. L-Proline + NADP+ <=> (S)-1-Pyrroline-5-carboxylate + NADPH + H+ (R01251, EC 1.5.1.2). Catalysed by pyrroline-5-carboxylate reductase: proC (CNE_1c30620).

[Arginine biosynthesis, ornithine => arginine (module M00844, complete in this genome)]
1. Carbamoyl phosphate + L-Ornithine => L-Citrulline. Carbamoyl phosphate + L-Ornithine <=> Orthophosphate + L-Citrulline (R01398, EC 2.1.3.3). Catalysed by ornithine carbamoyltransferase: arcB3 (CNE_1c30190).
2. L-Citrulline + L-Aspartate => N-(L-Arginino)succinate. ATP + L-Citrulline + L-Aspartate <=> AMP + Diphosphate + N-(L-Arginino)succinate (R01954, EC 6.3.4.5). Catalysed by argininosuccinate synthase: argG (CNE_2c24380).
3. N-(L-Arginino)succinate => L-Arginine + Fumarate. N-(L-Arginino)succinate <=> Fumarate + L-Arginine (R01086, EC 4.3.2.1). Catalysed by argininosuccinate lyase: argH1 (CNE_1c16670), argH2 (CNE_1c28750).

[Cysteine biosynthesis, serine => cysteine (module M00021, complete in this genome)]
1. L-Serine => O-Acetyl-L-serine. L-Serine + Acetyl-CoA <=> O-Acetyl-L-serine + CoA (R00586, EC 2.3.1.30). Catalysed by serine O-acetyltransferase: cysE (CNE_1c12210).
2. O-Acetyl-L-serine + Hydrogen sulfide => L-Cysteine. O-Acetyl-L-serine + Hydrogen sulfide <=> L-Cysteine + Acetate (R00897, EC 2.5.1.47). Catalysed by cysteine synthase: cysK (CNE_1c18810), CNE_1c25280, cysK (CNE_2c23430).

[Methionine biosynthesis, aspartate => homoserine => methionine (module M00017, partly present)]
1. L-Aspartate => 4-Phospho-L-aspartate. Reaction R00480 (lysC), as in step 1 of module M00016.
2. 4-Phospho-L-aspartate => L-Aspartate 4-semialdehyde. Reaction R02291 (asd), as in step 2 of module M00016.
3. L-Aspartate 4-semialdehyde => L-Homoserine. Reaction R01773 (thrA), as in step 3 of module M00018. Alternatively: Reaction R01775 (thrA), as in step 3 of module M00018.
4. L-Homoserine => O-Succinyl-L-homoserine. Succinyl-CoA + L-Homoserine <=> CoA + O-Succinyl-L-homoserine (R01777, EC 2.3.1.46). Catalysed by homoserine O-acetyltransferase/O-succinyltransferase: metX (CNE_1c02010).
5. O-Succinyl-L-homoserine => L-Cystathionine. Reaction R03260. No gene is listed for this step.
6. From the product of step 3: L-Homoserine => O-Phospho-L-homoserine. Reaction R01771 (thrB), as in step 4 of module M00018.
7. O-Phospho-L-homoserine => L-Cystathionine. Reaction R13363. No gene is listed for this step.
8. L-Cystathionine => L-Homocysteine. L-Cystathionine + H2O <=> L-Homocysteine + Ammonia + Pyruvate (R01286, EC 4.4.1.13). Catalysed by cysteine-S-conjugate beta-lyase: metC1 (CNE_1c14730), metC2 (CNE_1c19520), metC (CNE_BB1p01820).
9. L-Homocysteine => L-Methionine. 5-Methyltetrahydrofolate + L-Homocysteine <=> Tetrahydrofolate + L-Methionine (R00946, EC 2.1.1.13). Catalysed by 5-methyltetrahydrofolate--homocysteine methyltransferase: metH1 (CNE_1c01410), metH2 (CNE_1c01420). Alternatively: 5-Methyltetrahydropteroyltri-L-glutamate + L-Homocysteine <=> Tetrahydropteroyltri-L-glutamate + L-Methionine (R04405, EC 2.1.1.14). Catalysed by 5-methyltetrahydropteroyltriglutamate--homocysteine methyltransferase: metE (CNE_2c15820), metE (CNE_BB1p00410).

[Isoleucine biosynthesis, pyruvate => 2-oxobutanoate (module M00535, partly present)]
1. Pyruvate => (R)-2-Methylmalate. Reaction R07399. No gene is listed for this step.
2. (R)-2-Methylmalate => 2-Methylmaleate. (R)-2-Methylmalate <=> 2-Methylmaleate + H2O (R03896, EC 4.2.1.35). Catalysed by 3-isopropylmalate/(R)-2-methylmalate dehydratase large subunit: leuC (CNE_1c25040), leuC1 (CNE_2c00460), leuC2 (CNE_2c22430), leuC1 (CNE_BB2p00530), leuC2 (CNE_BB2p02400); 3-isopropylmalate/(R)-2-methylmalate dehydratase small subunit: leuD1 (CNE_1c15700), leuD2 (CNE_1c25030), leuD1 (CNE_2c00450), leuD2 (CNE_2c22440), leuD1 (CNE_BB2p00540), leuD2 (CNE_BB2p02390).
3. 2-Methylmaleate => D-erythro-3-Methylmalate. 2-Methylmaleate + H2O <=> D-erythro-3-Methylmalate (R03898, EC 4.2.1.35). Catalysed by 3-isopropylmalate/(R)-2-methylmalate dehydratase large subunit: leuC, leuC1, leuC2; 3-isopropylmalate/(R)-2-methylmalate dehydratase small subunit: leuD1, leuD2.
4. D-erythro-3-Methylmalate => 2-Oxobutanoate. 2-Oxobutanoate + CO2 + NADH + H+ <=> D-erythro-3-Methylmalate + NAD+ (R00994, EC 1.1.1.85). Catalysed by 3-isopropylmalate dehydrogenase: leuB3 (CNE_1c25020), leuB (CNE_BB1p10480).

[Further reactions]
* N-Acetyl-L-citrulline => L-Citrulline. N-Acetyl-L-citrulline + H2O <=> Acetate + L-Citrulline (R09107, EC 3.5.1.16). Catalysed by acetylornithine deacetylase: argE, argE1.
* L-Threonine => 2-Oxobutanoate. L-Threonine <=> 2-Oxobutanoate + Ammonia (R00996, EC 4.3.1.19). Catalysed by threonine dehydratase: ilvA (CNE_1c04470), tdcB1 (CNE_BB1p09530), tdcB2 (CNE_BB1p09920).
* L-Methionine => S-Adenosyl-L-methionine. Orthophosphate + Diphosphate + S-Adenosyl-L-methionine <=> ATP + L-Methionine + H2O (R00177, EC 2.5.1.6). Catalysed by S-adenosylmethionine synthetase: metK (CNE_1c02160), metK (CNE_BB1p01890).
* S-Adenosyl-L-homocysteine => S-Ribosyl-L-homocysteine. S-Adenosyl-L-homocysteine + H2O <=> S-Ribosyl-L-homocysteine + Adenine (R00194, EC 3.2.2.9). Catalysed by adenosylhomocysteine nucleosidase: mtnN (CNE_1c32740).
* D-Fructose 1,6-bisphosphate <=> D-Glyceraldehyde 3-phosphate. D-Fructose 1,6-bisphosphate <=> Glycerone phosphate + D-Glyceraldehyde 3-phosphate (R01068, EC 4.1.2.13). Catalysed by fructose-bisphosphate aldolase, class I: fbaB (CNE_2c03050); fructose-bisphosphate aldolase, class II: fbaB (CNE_1c05950), cbbA (CNE_2c13420).
* Prephenate => L-Arogenate. Oxaloacetate + L-Arogenate <=> L-Aspartate + Prephenate (R01731, EC 2.6.1.57). Catalysed by aromatic-amino-acid transaminase: tyrB.
* L-Arogenate => L-Phenylalanine. L-Arogenate <=> L-Phenylalanine + H2O + CO2 (R00691, EC 4.2.1.51, 4.2.1.91). Catalysed by cyclohexadienyl dehydratase: pheC; chorismate mutase / prephenate dehydratase: pheA.
* D-Ribose 5-phosphate => 5-Phospho-alpha-D-ribose 1-diphosphate. ATP + D-Ribose 5-phosphate <=> AMP + 5-Phospho-alpha-D-ribose 1-diphosphate (R01049, EC 2.7.6.1). Catalysed by ribose-phosphate pyrophosphokinase: prs (CNE_1c03890).
* Pyruvate => Oxaloacetate. ATP + Pyruvate + HCO3- <=> ADP + Orthophosphate + Oxaloacetate (R00344, EC 6.4.1.1). Catalysed by pyruvate carboxylase: pyc1 (CNE_1c12350), pyc1 (CNE_BB1p09460), pyc2 (CNE_BB1p09790).
* 3-Methyl-2-oxobutanoic acid => alpha-Isopropylmalate. alpha-Isopropylmalate + CoA <=> Acetyl-CoA + 3-Methyl-2-oxobutanoic acid + H2O (R01213, EC 2.3.3.13). Catalysed by 2-isopropylmalate synthase: leuA (CNE_1c09840), leuA1 (CNE_2c00660), leuA2 (CNE_2c04010).
* alpha-Isopropylmalate => (2R,3S)-3-Isopropylmalate. (2R,3S)-3-Isopropylmalate <=> alpha-Isopropylmalate (R10170, EC 4.2.1.33). Catalysed by 3-isopropylmalate/(R)-2-methylmalate dehydratase large subunit: leuC, leuC1, leuC2; 3-isopropylmalate/(R)-2-methylmalate dehydratase small subunit: leuD1, leuD2.
* (2R,3S)-3-Isopropylmalate => 4-Methyl-2-oxopentanoate. (2R,3S)-3-Isopropylmalate + NAD+ <=> 4-Methyl-2-oxopentanoate + CO2 + NADH + H+ (R10052, EC 1.1.1.85). Catalysed by 3-isopropylmalate dehydrogenase: leuB3, leuB.
* L-Aspartate <=> Oxaloacetate. L-Aspartate + 2-Oxoglutarate <=> Oxaloacetate + L-Glutamate (R00355, EC 2.6.1.1). Catalysed by aspartate aminotransferase: aatA1, aatA2, aatB.
* L-Aspartate => L-Asparagine. ATP + L-Aspartate + L-Glutamine + H2O <=> AMP + Diphosphate + L-Asparagine + L-Glutamate (R00578, EC 6.3.5.4). Catalysed by asparagine synthase (glutamine-hydrolysing): asnB (CNE_2c00230).
* L-Glutamate => L-Glutamine. ATP + L-Glutamate + Ammonia <=> ADP + Orthophosphate + L-Glutamine (R00253, EC 6.3.1.2). Catalysed by glutamine synthetase: glnA (CNE_2c05650).
* L-Glutamine => L-Glutamate. 2 L-Glutamate + NADP+ <=> L-Glutamine + 2-Oxoglutarate + NADPH + H+ (R00114, EC 1.4.1.13). Catalysed by glutamate synthase (NADPH) large chain: gltB2 (CNE_1c33720); glutamate synthase (NADPH) small chain: gltB1 (CNE_1c33710).
* L-Threonine <=> Glycine. L-Threonine <=> Glycine + Acetaldehyde (R00751, EC 4.1.2.48). Catalysed by threonine aldolase: ltaE (CNE_1c26520).
* Glycine <=> L-Serine. 5,10-Methylenetetrahydrofolate + Glycine + H2O <=> Tetrahydrofolate + L-Serine (R00945, EC 2.1.2.1). Catalysed by glycine hydroxymethyltransferase: glyA (CNE_1c27380).
* L-Serine => Pyruvate. L-Serine <=> Pyruvate + Ammonia (R00220, EC 4.3.1.17, 4.3.1.19). Catalysed by L-serine dehydratase: sdaA (CNE_1c35730); threonine dehydratase: ilvA, tdcB1, tdcB2.
* L-Ornithine => L-Proline. L-Ornithine <=> L-Proline + Ammonia (R00671, EC 4.3.1.12). Catalysed by ornithine cyclodeaminase: arcB1 (CNE_1c06810).
* 2-Oxoglutarate <=> L-Glutamate. L-Alanine + 2-Oxoglutarate <=> Pyruvate + L-Glutamate (R00258, EC 2.6.1.2). Catalysed by alanine-synthesizing transaminase: CNE_1c21720.
* (S)-1-Pyrroline-5-carboxylate => L-Proline. L-Proline + NAD+ <=> (S)-1-Pyrroline-5-carboxylate + NADH + H+ (R01248, EC 1.5.1.2). Catalysed by pyrroline-5-carboxylate reductase: proC.
* O-Phospho-L-serine => L-Cysteine. O-Phospho-L-serine + Hydrogen sulfide <=> L-Cysteine + Orthophosphate (R07274, EC 2.5.1.47). Catalysed by cysteine synthase: cysK, CNE_1c25280.
* L-Phenylalanine => L-Tyrosine. Tetrahydrobiopterin + L-Phenylalanine + Oxygen <=> Dihydrobiopterin + L-Tyrosine + H2O (R01795, EC 1.14.16.1). Catalysed by phenylalanine-4-hydroxylase: phhA (CNE_1c36300).
* O-Acetyl-L-serine => S-Sulfo-L-cysteine. O-Acetyl-L-serine + Thiosulfate <=> S-Sulfo-L-cysteine + Acetate (R03132, EC 2.5.1.144). Catalysed by S-sulfo-L-cysteine synthase (O-acetyl-L-serine-dependent): cysM (CNE_1c08200).
* L-Histidinol => L-Histidine. L-Histidinol + 2 NAD+ + H2O <=> L-Histidine + 2 NADH + 2 H+ (R01158, EC 1.1.1.23). Catalysed by histidinol dehydrogenase: hisD.
* L-Leucine <=> 4-Methyl-2-oxopentanoate. L-Leucine + 2-Oxoglutarate <=> 4-Methyl-2-oxopentanoate + L-Glutamate (R01090, EC 2.6.1.42). Catalysed by branched-chain amino acid aminotransferase: CNE_1c05870, ilvE.

[Modules complete in this genome]
* Valine/isoleucine biosynthesis, pyruvate => valine / 2-oxobutanoate => isoleucine (M00019)
* Serine biosynthesis, glycerate-3P => serine (M00020)
* Cysteine biosynthesis, serine => cysteine (M00021)
* Shikimate pathway, phosphoenolpyruvate + erythrose-4P => chorismate (M00022)
* Tryptophan biosynthesis, chorismate => tryptophan (M00023)
* Phenylalanine biosynthesis, chorismate => phenylpyruvate => phenylalanine (M00024)
* Tyrosine biosynthesis, chorismate => HPP => tyrosine (M00025)
* Histidine biosynthesis, PRPP => histidine (M00026)
* Ornithine biosynthesis, glutamate => ornithine (M00028)
* Citrate cycle, first carbon oxidation, oxaloacetate => 2-oxoglutarate (M00010)
* Glycolysis, core module involving three-carbon compounds (M00002)
* PRPP biosynthesis, ribose-5P => PRPP (M00005)
* Pentose phosphate pathway, non-oxidative phase, fructose-6P => ribose-5P (M00007)
* Proline biosynthesis, glutamate => proline (M00015)
* Lysine biosynthesis, succinyl-DAP pathway, aspartate => lysine (M00016)
* Threonine biosynthesis, aspartate => homoserine => threonine (M00018)
* Isoleucine biosynthesis, threonine => 2-oxobutanoate => isoleucine (M00570)
* Leucine biosynthesis, 2-oxoisovalerate => 2-oxoisocaproate (M00432)
* Arginine biosynthesis, ornithine => arginine (M00844)
